Pathway: Teichoic acid biosynthesis - Mannheimia haemolytica USDA-ARS-USMARC-184
KEGG pathway mhat00552
Organism: Mannheimia haemolytica USDA-ARS-USMARC-184 (Prokaryotes > Bacteria > other Gammaproteobacteria > Mannheimia)
The steps and any description are KEGG's general ones. This genome's genes are matched to them by orthology.
Class: Metabolism > Glycan biosynthesis and metabolism

## Reactions
UDP-N-acetyl-D-glucosamine + di-trans,poly-cis-Undecaprenyl phosphate => N-Acetyl-alpha-D-glucosaminyl-diphospho-ditrans,octacis-undecaprenol. UDP-N-acetyl-D-glucosamine + di-trans,poly-cis-Undecaprenyl phosphate <=> N-Acetyl-alpha-D-glucosaminyl-diphospho-ditrans,octacis-undecaprenol + UMP (R12859, EC 2.7.8.33). Catalysed by UDP-GlcNAc:undecaprenyl-phosphate/decaprenyl-phosphate GlcNAc-1-phosphate transferase: wecA (B824_3550).
